One subsystem of AGORA2 Streptococcus pneumoniae GA13430, a genome-scale metabolic model of Streptococcus pneumoniae GA13430, version 2.01: 20 reactions and 22 genes.

1. Methyltransferase, EC 2.1.1.-
   5 Methyltetrahydropteroyltri L glutamate + S-Adenosyl-L-homocysteine + H+ ⇌ S-Adenosyl-L-methionine + Tetrahydropteroyltri L glutamate  (cytosol)
   Genes: CN23_RS05690

2. S-adenosylhomocysteine nucleosidase reversible, EC 3.2.2.9
   S-Adenosyl-L-homocysteine + H2O ⇌ Adenine + S-Ribosyl-L-homocysteine  (cytosol)
   Genes: CN23_RS07640 and CN23_RS07640

3. S-ribosylhomocysteine cleavage enzyme, EC 4.4.1.21
   S-Ribosyl-L-homocysteine → 4,5-dihydroxy-2,3-pentanedione + L-homocysteine  (cytosol)
   Genes: CN23_RS04685

4. O-Acetyl-L-homoserine acetate-lyase, EC 2.5.1.49
   O-Acetyl-L-homoserine + Reduced thioredoxin + thiosulfate(2-) ⇌ Acetate + H+ + L-homocysteine + Sulfite + Oxidized thioredoxin  (cytosol)
   Genes: CN23_RS15085 or CN23_RS08575

5. cysteine synthase (Thiosulfate), EC 2.5.1.47
   O-Acetyl-L-serine + Reduced thioredoxin + thiosulfate(2-) ⇌ Acetate + L-cysteine + H+ + Sulfite + Oxidized thioredoxin  (cytosol)
   Genes: CN23_RS13845

6. Cysteine Desulfhydrase, EC 4.4.1.1
   L-cysteine + H2O → Hydrogen sulfide + Ammonium + Pyruvate  (cytosol)
   Genes: CN23_RS06055

7. O-acetylhomoserine (thiol)-lyase, EC 2.5.1.49
   O-Acetyl-L-homoserine + Hydrogen sulfide → Acetate + H+ + L-homocysteine  (cytosol)
   Genes: 760770.3.1113.peg or 760770.3.1114.peg

8. Cystathionine Beta-Synthase, EC 4.2.1.22
   L-homocysteine + L-serine → L-cystathionine + H2O  (cytosol)
   Genes: 760770.3.2162_5.peg

9. cystathionine b-lyase, EC 4.4.1.8
   L-cystathionine + H2O → L-homocysteine + Ammonium + Pyruvate  (cytosol)
   Genes: 760770.3.599_18.peg

10. 5 methyltetrahydropteroyltriglutamate homocysteine S methyltransferase, EC 2.1.1.14
   5 Methyltetrahydropteroyltri L glutamate + L-homocysteine → L-methionine + Tetrahydropteroyltri L glutamate  (cytosol)
   Genes: 760770.3.519_18.peg

11. Methionine Adenosyltransferase, EC 2.5.1.6
   ATP + H2O + L-methionine → S-Adenosyl-L-methionine + phosphate + Diphosphate  (cytosol)
   Genes: CN23_RS06475

12. L-methionine-S-oxide reductase, reversible, EC 1.8.4.13, 1.8.4.14
   L-Methionine Sulfoxide + Reduced thioredoxin ⇌ H2O + L-methionine + Oxidized thioredoxin  (cytosol)
   Genes: CN23_RS09360 or CN23_RS05990

13. O-succinylhomoserine lyase reversible, EC 4.2.99.9
   L-cysteine + O-Succinyl-L-homoserine ⇌ L-cystathionine + H+ + Succinate  (cytosol)
   Genes: CN23_RS10145

14. cysteine synthase, EC 2.5.1.47
   O-Acetyl-L-serine + Hydrogen sulfide → Acetate + L-cysteine + H+  (cytosol)
   Genes: 760770.3.2162_5.peg

15. O-Acetyl-L-homoserine succinate-lyase (adding cysteine), EC 2.5.1.48
   O-Acetyl-L-homoserine + L-cysteine → Acetate + L-cystathionine + H+  (cytosol)
   Genes: 760770.3.1444.peg

16. O-succinylhomoserine lyase (H2S), irreversible, EC 4.2.99.9
   Hydrogen sulfide + O-Succinyl-L-homoserine → H+ + L-homocysteine + Succinate  (cytosol)
   Genes: CN23_RS08575 or CN23_RS15085

17. homoserine O-succinyltransferase, EC 2.3.1.46
   L-homoserine + Succinyl-CoA → CoA + O-Succinyl-L-homoserine  (cytosol)
   Genes: 760770.3.1497.peg

18. O-succinylhomoserine lyase (elimination)
   H2O + O-Succinyl-L-homoserine → 2-Oxobutanoate + H+ + Ammonium + Succinate  (cytosol)
   Genes: CN23_RS10145

19. Serine acetyltransferase (EC 2.3.1.30)
   Acetyl-CoA + L-serine → O-Acetyl-L-serine + CoA  (cytosol)
   Genes: 760770.3.2038_3.peg or 760770.3.522_1.peg

20. L-Serine Ammonia-Lyase Ec:4.3.1.17
   L-serine → Ammonium + Pyruvate  (cytosol)
   Genes: CN23_RS03735 and CN23_RS03740

Subsystem: Methionine and cysteine metabolism